One subsystem of Carnobacterium_maltaromaticum_A42_bc86_testmultiplegenomes (TheMEMOLab/SalmonMicrobialGenomeAtlas_SMGA), a genome-scale metabolic model of Carnobacterium maltaromaticum: 18 reactions and 15 genes.

1. Chorismate pyruvate lyase, EC 4.1.3.40
   chorismate → 4-hydroxybenzoate + Pyruvate  (cytosol)

2. Hydroxybenzoate octaprenyltransferase, EC 2.5.1.39
   4-hydroxybenzoate + all-trans-Octaprenyl diphosphate → 3-Octaprenyl-4-hydroxybenzoate + Diphosphate  (cytosol)

3. Octaprenyl-hydroxybenzoate decarboxylase, EC 4.1.1.98
   3-Octaprenyl-4-hydroxybenzoate + H+ → 2-Octaprenylphenol + CO2  (cytosol)

4. 2-Octaprenylphenol hydroxylase (anaerobic)
   2-Octaprenylphenol + 2 ATP + 3 H2O + NAD+ → 2-Octaprenyl-6-hydroxyphenol + 2 ADP + 3 H+ + NADH + 2 phosphate  (cytosol)

5. 2-octaprenyl-6-hydroxyphenol methylase, EC 2.1.1.222
   2-Octaprenyl-6-hydroxyphenol + S-Adenosyl-L-methionine → 2-Octaprenyl-6-methoxyphenol + S-Adenosyl-L-homocysteine + H+  (cytosol)

6. 2-octaprenyl-6-methoxyphenol hydroxylase (anaerobic)
   2-Octaprenyl-6-methoxyphenol + 2 ATP + 3 H2O + NAD+ → 2-Octaprenyl-6-methoxy-1,4-benzoquinol + 2 ADP + 3 H+ + NADH + 2 phosphate  (cytosol)

7. 2-Octaprenyl-6-methoxy-benzoquinol methylase, EC 2.1.1.201
   2-Octaprenyl-6-methoxy-1,4-benzoquinol + S-Adenosyl-L-methionine → 2-Octaprenyl-3-methyl-6-methoxy- 1,4-benzoquinol + S-Adenosyl-L-homocysteine + H+  (cytosol)

8. 2-Octaprenyl-3-methyl-6-methoxy-1,4-benzoquinol hydroxylase (anaerobic)
   2-Octaprenyl-3-methyl-6-methoxy- 1,4-benzoquinol + 2 ATP + 3 H2O + NAD+ → 2-Octaprenyl-3-methyl-5-hydroxy-6-methoxy-1,4-benzoquinol + 2 ADP + 3 H+ + NADH + 2 phosphate  (cytosol)

9. 3-Dimethylubiquinonol 3-methyltransferase, EC 2.1.1.64
   2-Octaprenyl-3-methyl-5-hydroxy-6-methoxy-1,4-benzoquinol + S-Adenosyl-L-methionine → S-Adenosyl-L-homocysteine + H+ + Ubiquinol-8  (cytosol)

10. isochorismate synthase, EC 5.4.4.2
   chorismate ⇌ Isochorismate  (cytosol)
   Genes: (Carnobacterium_maltaromaticum_A42_bc86__testmultiplegenomes.RAST.CDS.3846 or Carnobacterium_maltaromaticum_A42_bc86__testmultiplegenomes.RAST.CDS.3845) or (Carnobacterium_maltaromaticum_A42_bc86__testmultiplegenomes.RAST.CDS.3846 or Carnobacterium_maltaromaticum_A42_bc86__testmultiplegenomes.RAST.CDS.3845)

11. 2-succinyl-5-enolpyruvyl-6-hydroxy-3-cyclohexene-1-carboxylic-acid synthase
   2-Oxoglutarate + H+ + Isochorismate → 2-Succinyl-5-enolpyruvyl-6-hydroxy-3-cyclohexene-1-carboxylate + CO2  (cytosol)
   Genes: Carnobacterium_maltaromaticum_A42_bc86__testmultiplegenomes.RAST.CDS.3844 or Carnobacterium_maltaromaticum_A42_bc86__testmultiplegenomes.RAST.CDS.3843

12. 2-succinyl-6-hydroxy-2,4-cyclohexadiene-1-carboxylate synthase, EC 4.2.99.20
   2-Succinyl-5-enolpyruvyl-6-hydroxy-3-cyclohexene-1-carboxylate → 2-Succinyl-6-hydroxy-2,4-cyclohexadiene-1-carboxylate + Pyruvate  (cytosol)
   Genes: Carnobacterium_maltaromaticum_A42_bc86__testmultiplegenomes.RAST.CDS.3842

13. O-succinylbenzoate-CoA synthase, EC 4.2.1.113
   2-Succinyl-6-hydroxy-2,4-cyclohexadiene-1-carboxylate → H2O + o-Succinylbenzoate  (cytosol)
   Genes: Carnobacterium_maltaromaticum_A42_bc86__testmultiplegenomes.RAST.CDS.3841

14. o-succinylbenzoate-CoA ligase, EC 6.2.1.26
   ATP + CoA + o-Succinylbenzoate → AMP + Diphosphate + O-Succinylbenzoyl-CoA  (cytosol)
   Genes: Carnobacterium_maltaromaticum_A42_bc86__testmultiplegenomes.RAST.CDS.4066

15. 1,4-dihydroxy-2-naphthoyl-CoA synthase
   H+ + O-Succinylbenzoyl-CoA → 1,4-Dihydroxy-2-naphthoyl-CoA + H2O  (cytosol)
   Genes: Carnobacterium_maltaromaticum_A42_bc86__testmultiplegenomes.RAST.CDS.4068 or Carnobacterium_maltaromaticum_A42_bc86__testmultiplegenomes.RAST.CDS.4067

16. naphthoate synthase, EC 4.1.3.36
   O-Succinylbenzoyl-CoA → CoA + 1,4-Dihydroxy-2-naphthoate  (cytosol)
   Genes: Carnobacterium_maltaromaticum_A42_bc86__testmultiplegenomes.RAST.CDS.4067 or Carnobacterium_maltaromaticum_A42_bc86__testmultiplegenomes.RAST.CDS.4068

17. 1,4-dihydroxy-2-naphthoate octaprenyltransferase, EC 2.5.1.74
   1,4-Dihydroxy-2-naphthoate + H+ + all-trans-Octaprenyl diphosphate → 2-Demethylmenaquinol 8 + CO2 + Diphosphate  (cytosol)
   Genes: Carnobacterium_maltaromaticum_A42_bc86__testmultiplegenomes.RAST.CDS.1185 or Carnobacterium_maltaromaticum_A42_bc86__testmultiplegenomes.RAST.CDS.1343 or Carnobacterium_maltaromaticum_A42_bc86__testmultiplegenomes.RAST.CDS.4368 or Carnobacterium_maltaromaticum_A42_bc86__testmultiplegenomes.RAST.CDS.4367

18. S-adenosylmethione:2-demthylmenaquinole methyltransferase (menaquinone 8), EC 2.1.1.163
   2-Demethylmenaquinol 8 + S-Adenosyl-L-methionine → S-Adenosyl-L-homocysteine + H+ + Menaquinol 8  (cytosol)
   Genes: Carnobacterium_maltaromaticum_A42_bc86__testmultiplegenomes.RAST.CDS.757 or Carnobacterium_maltaromaticum_A42_bc86__testmultiplegenomes.RAST.CDS.756

Genes: Carnobacterium_maltaromaticum_A42_bc86__testmultiplegenomes.RAST.CDS.757, Carnobacterium_maltaromaticum_A42_bc86__testmultiplegenomes.RAST.CDS.756, Carnobacterium_maltaromaticum_A42_bc86__testmultiplegenomes.RAST.CDS.1185, Carnobacterium_maltaromaticum_A42_bc86__testmultiplegenomes.RAST.CDS.1343, Carnobacterium_maltaromaticum_A42_bc86__testmultiplegenomes.RAST.CDS.4368, Carnobacterium_maltaromaticum_A42_bc86__testmultiplegenomes.RAST.CDS.4367, Carnobacterium_maltaromaticum_A42_bc86__testmultiplegenomes.RAST.CDS.4068, Carnobacterium_maltaromaticum_A42_bc86__testmultiplegenomes.RAST.CDS.4067, Carnobacterium_maltaromaticum_A42_bc86__testmultiplegenomes.RAST.CDS.3846, Carnobacterium_maltaromaticum_A42_bc86__testmultiplegenomes.RAST.CDS.3845, Carnobacterium_maltaromaticum_A42_bc86__testmultiplegenomes.RAST.CDS.3844, Carnobacterium_maltaromaticum_A42_bc86__testmultiplegenomes.RAST.CDS.3843, Carnobacterium_maltaromaticum_A42_bc86__testmultiplegenomes.RAST.CDS.3842, Carnobacterium_maltaromaticum_A42_bc86__testmultiplegenomes.RAST.CDS.4066, Carnobacterium_maltaromaticum_A42_bc86__testmultiplegenomes.RAST.CDS.3841

Subsystem: Ubiquinone and other terpenoid-quinone biosynthesis